One subsystem of EMBL GEMs Lactobacillus brevis ATCC 367, a genome-scale metabolic model of Lactobacillus brevis ATCC 367: 3 reactions and 3 genes.
The model file names no subsystems; reactions are grouped by the subsystem or pathway that their identifiers have in BiGG, VMH, KEGG or MetaCyc, so a group may be only a fragment of its pathway.

1. Indole 3 pyruvate decarboxylase, EC 4.1.1.74
   H+ + Indolepyruvate <=> CO2 + Indole 3 acetaldehyde  (cytosol)

2. Phenylalanine transaminase, EC 2.6.1.9
   2-Oxoglutarate + L-Phenylalanine <=> L-Glutamate + Phenylpyruvate  (cytosol)
   Genes: DQN51_RS10635 [WP_011668701_1] or WP_011668866.1 or WP_015474482.1

3. Tyrosine transaminase, EC 2.6.1.1, 2.6.1.5, 2.6.1.57
   2-Oxoglutarate + L-Tyrosine <=> 3-(4-Hydroxyphenyl)pyruvate + L-Glutamate  (cytosol)
   Genes: DQN51_RS10635 [WP_011668701_1] or WP_015474482.1

Genes: DQN51_RS10635, WP_011668866.1, WP_015474482.1

Subsystem: Tyrosine, Tryptophan, and Phenylalanine Metabolism